Biotin metabolism in Mediterraneibacter gnavus
Subsystem of 33038.0 (lanl/friendlyNets), a genome-scale metabolic model of Mediterraneibacter gnavus. It holds 6 reactions and 1 gene.
The model file names no subsystems; reactions are grouped by the subsystem or pathway that their identifiers have in BiGG, VMH, KEGG or MetaCyc, so a group may be only a fragment of its pathway.

1. Biotin:CoA ligase (AMP-forming), EC 6.2.1.11, 6.3.4.10, 6.3.4.11
   BIOT + ATP => PPi + Biotinyl-5-AMP  (cytosol)
   Genes: QRT30528.1

2. Biotinyl-5'-AMP:apo-[carboxylase] ligase (AMP-forming), EC 6.3.4.10, 6.3.4.11, 6.3.4.15
   Biotinyl-5-AMP + Apo-[carboxylase] <=> AMP + H+ + Holo-[carboxylase]  (cytosol)
   Genes: QRT30528.1

3. pimelyl-[acyl-carrier protein] methyl ester hydrolase, EC 3.1.1.85
   O-[S-(6-methoxycarbonylhexanoyl)pantetheine-4'-phosphoryl]-L-serine(1-) residue + H2O => Methanol + 7-Hydroxy-7-oxoheptanoyl-[acyl-carrier protein]  (cytosol)

4. RXN-11484, EC 2.3.1.47
   L-Alanine + H+ + 7-Hydroxy-7-oxoheptanoyl-[acyl-carrier protein] => CO2 + 8-Amino-7-oxononanoate + ACP  (cytosol)

5. S-Adenosyl-L-methionine:8-amino-7-oxononanoate aminotransferase, EC 2.6.1.62
   8-Amino-7-oxononanoate + S-Adenosyl-L-methionine => 7-8-Diaminononanoate + S-Adenosyl-4-methylthio-2-oxobutanoate  (cytosol)

6. 7,8-Diaminononanoate:carbon-dioxide cyclo-ligase, EC 6.3.3.3
   ATP + CO2 + 7-8-Diaminononanoate => ADP + Phosphate + 3 H+ + Dethiobiotin  (cytosol)